Nucleotides and nucleic acids in an organism or community that the file does not name
Subsystem of GCF_042849295.1 (pascalaldo/bigg_models_data), a genome-scale metabolic model of an organism or community that the file does not name. It holds 7 reactions and 3 genes.
The model file names no subsystems; reactions are grouped by the subsystem or pathway that their identifiers have in BiGG, VMH, KEGG or MetaCyc, so a group may be only a fragment of its pathway.

- ATP + Deoxycytidine → ADP + DCMP + H+ in the cytosol. Deoxycytidine kinase (EC 2.7.1.145, 2.7.1.213, 2.7.1.74), encoded by CLOINNGCF_042849295_02340. Rhea 46040, 46041; KEGG R01666; MetaNetX MNXR95433.
- GTP + NAD+ → GDP + H+ + NADP+ in the cytosol. NAD kinase  GTP (EC 2.7.1.23), encoded by CLOINNGCF_042849295_21060. MetaNetX MNXR101883.
- DATP + NAD+ → DADP + H+ + NADP+ in the cytosol. NAD kinase  dATP (EC 2.7.1.23), encoded by CLOINNGCF_042849295_21060. MetaNetX MNXR101884.
- DGTP + NAD+ → DGDP + H+ + NADP+ in the cytosol. NAD kinase  dGTP (EC 2.7.1.23), encoded by CLOINNGCF_042849295_21060. MetaNetX MNXR101885.
- DCTP + NAD+ → DCDP + H+ + NADP+ in the cytosol. NAD kinase  dCTP (EC 2.7.1.23), encoded by CLOINNGCF_042849295_21060. MetaNetX MNXR101886.
- DTTP + NAD+ → DTDP + H+ + NADP+ in the cytosol. NAD kinase  dTTP (EC 2.7.1.23), encoded by CLOINNGCF_042849295_21060. MetaNetX MNXR101887.
- ATP + 2-(Formamido)-N1-(5-phospho-D-ribosyl)acetamidine → ADP + 5-amino-1-(5-phospho-D-ribosyl)imidazole + H+ + Phosphate in the cytosol. Phosphoribosylaminoimidazole synthetase (EC 6.3.3.1), encoded by CLOINNGCF_042849295_13035. Rhea 23032, 23033; MetaNetX MNXR138720.